One subsystem of I48 (AGStecher/OMM12-Resource), a genome-scale metabolic model of Bacteroides caecimuris: 4 reactions and 2 genes.

reaction | equation | compartment | EC | gene rule | PMID
O-phospho-L-serine phosphohydrolase | H2O + phosphoserine => Phosphate + L-Serine | cytosol | 3.1.3.3 | QQR16950_1 | -
D-O-Phosphoserine phosphohydrolase | H2O + D-O-Phosphoserine => Phosphate + D-Serine | cytosol | 3.1.3.3 | QQR16950_1 | -
3-Phosphoserine:2-oxoglutarate aminotransferase | 2-Oxoglutarate + phosphoserine <=> L-Glutamate + 3-Phosphonooxypyruvate | cytosol | 2.6.1.52 | QQR17742_1 | -
O-Phospho-4-hydroxy-L-threonine:2-oxoglutarate aminotransferase | 2-Oxoglutarate + 4-(Phosphonooxy)-threonine <=> L-Glutamate + 2-Oxo-3-hydroxy-4-phosphobutanoate | cytosol | 2.6.1.52 | QQR17742_1 | -

Genes: QQR16950_1, QQR17742_1

Subsystem: L-serine biosynthesis I